Murein Recycling in an organism or community that the file does not name
Subsystem of CA1 (SystemsBioinformatics/pub-data), a genome-scale metabolic model of an organism or community that the file does not name. It holds 32 reactions and 23 genes.
The model file names no subsystems; reactions are grouped by the subsystem or pathway that their identifiers have in BiGG, VMH, KEGG or MetaCyc, so a group may be only a fragment of its pathway.

- H2O + Two disacharide linked murein units, tripeptide crosslinked tetrapeptide (A2pm->D-ala) (middle of chain) → Two linked disacharide tetrapeptide and tripeptide murein units (uncrosslinked, middle of chain) in the periplasm. Murein D,D-endopeptidase (murein3px4p) (periplasm), encoded by BP1051 or BP1545. MetaNetX (MNX) Equation: MNXR69424
- Two linked disacharide tetrapeptide and tripeptide murein units (uncrosslinked, middle of chain) → N-Acetyl-D-glucosamine(anhydrous)N-Acetylmuramyl-tripeptide + N-Acetyl-D-glucosamine(anhydrous)N-Acetylmuramyl-tetrapeptide in the periplasm. Murein lytic transglycosylase (murein4p3p) (periplasm), encoded by BP0959 or BP1061 or BP3060 or BP3214 or BP3268. MetaNetX (MNX) Equation: MNXR69465
- H2O + N-Acetyl-D-glucosamine(anhydrous)N-Acetylmuramyl-tripeptide → L-alanine-D-glutamate-meso-2,6-diaminoheptanedioate + N-Acetyl-D-glucosamine(anhydrous)N-Acetylmuramic acid in the periplasm. N-Acetyl-D-glucosamine(anhydrous)N-Acetylmuramyl-tripeptide amidase (periplasm), encoded by BP0246. MetaNetX (MNX) Equation: MNXR68303
- ATP [cytosol] + H2O [cytosol] + L-alanine-D-glutamate-meso-2,6-diaminoheptanedioate [periplasm] → ADP [cytosol] + Phosphate [cytosol] + H+ [cytosol] + L-alanine-D-glutamate-meso-2,6-diaminoheptanedioate [cytosol]. Tripeptide (LalaDgluMdap) transport via ABC system (periplasm), encoded by (BP3858 and BP3859) or (BP2295 and BP3858 and BP3859). MetaNetX (MNX) Equation: MNXR68200
- ATP + L-alanine-D-glutamate-meso-2,6-diaminoheptanedioate + UDP-N-acetylmuramate → ADP + Phosphate + H+ + UDP-N-acetylmuramoyl-L-alanyl-D-gamma-glutamyl-meso-2,6-diaminopimelate in the cytosol. UDP-N-acetylmuramate:L-alanyl-gamma-D-glutamyl-meso-diaminopimelate ligase, encoded by BP3000. MetaNetX (MNX) Equation: MNXR70050
- H+ [periplasm] + N-Acetyl-D-glucosamine(anhydrous)N-Acetylmuramic acid [periplasm] → H+ [cytosol] + N-Acetyl-D-glucosamine(anhydrous)N-Acetylmuramic acid [cytosol]. GlcNAc-anhMurNAc transport in via proton symport (periplasm), encoded by BP0050. MetaNetX (MNX) Equation: MNXR559
- H2O + N-Acetyl-D-glucosamine(anhydrous)N-Acetylmuramic acid → N-Acetyl-D-glucosamine + 1,6-anhydrous-N-Acetylmuramate in the cytosol. N-Acetyl-D-glucosamine(anhydrous)N-Acetylmuramyl beta -1,4-N-acetylglucosaminidase, encoded by BP2080. MetaNetX (MNX) Equation: MNXR68310
- ATP + N-Acetyl-D-glucosamine → ADP + H+ + N-Acetyl-D-glucosamine 6-phosphate in the cytosol. N-acetylglucosamine kinase (EC 2.7.1.59), no gene assigned. RHEA: 17417;17418;17419;17420
MetaNetX (MNX) Equation: MNXR81465
KEGG Reaction: R01201
- ATP + H2O + 1,6-anhydrous-N-Acetylmuramate → ADP + H+ + N-acetylmuramate 6-phosphate in the cytosol. 1,6-anhydrous-N-Acetylmuramate kinase, encoded by BP2957. MetaNetX (MNX) Equation: MNXR68364
- H+ [periplasm] + N-Acetyl-D-glucosamine(anhydrous)N-Acetylmuramyl-tripeptide [periplasm] → H+ [cytosol] + N-Acetyl-D-glucosamine(anhydrous)N-Acetylmuramyl-tripeptide [cytosol]. GlcNAc-anhMurNAc tripeptide transport in via proton symport (periplasm), encoded by BP0050. MetaNetX (MNX) Equation: MNXR68305
- H2O + N-Acetyl-D-glucosamine(anhydrous)N-Acetylmuramyl-tripeptide → L-alanine-D-glutamate-meso-2,6-diaminoheptanedioate + N-Acetyl-D-glucosamine(anhydrous)N-Acetylmuramic acid in the cytosol. N-Acetyl-D-glucosamine(anhydrous)N-Acetylmuramyl-tripeptide amidase, encoded by BP0076. MetaNetX (MNX) Equation: MNXR68303
- H2O + N-Acetyl-D-glucosamine(anhydrous)N-Acetylmuramyl-tripeptide → N-Acetyl-D-glucosamine + 1,6-anhydrous-N-Acetylmuramyl-tripeptide in the cytosol. N-Acetyl-D-glucosamine(anhydrous)N-Acetylmuramyl-tripeptide beta -1,4-N-acetylglucosaminidase, encoded by BP2080. MetaNetX (MNX) Equation: MNXR68304
- H2O + 1,6-anhydrous-N-Acetylmuramyl-tripeptide → L-alanine-D-glutamate-meso-2,6-diaminoheptanedioate + 1,6-anhydrous-N-Acetylmuramate in the cytosol. Anhydrous-N-Acetylmuramyl-tripeptide amidase, encoded by BP0076. MetaNetX (MNX) Equation: MNXR68346
- H2O + N-Acetyl-D-glucosamine(anhydrous)N-Acetylmuramyl-tetrapeptide → L-alanine-D-glutamate-meso-2,6-diaminoheptanedioate-D-alanine + N-Acetyl-D-glucosamine(anhydrous)N-Acetylmuramic acid in the periplasm. N-Acetyl-D-glucosamine(anhydrous)N-Acetylmuramyl-tetrapeptide amidase (periplasm), encoded by BP0246. MetaNetX (MNX) Equation: MNXR68306
- ATP [cytosol] + H2O [cytosol] + L-alanine-D-glutamate-meso-2,6-diaminoheptanedioate-D-alanine [periplasm] → ADP [cytosol] + Phosphate [cytosol] + H+ [cytosol] + L-alanine-D-glutamate-meso-2,6-diaminoheptanedioate-D-alanine [cytosol]. Tetrapeptide (LalaDgluMdapDala) transport via ABC system (periplasm), encoded by (BP3858 and BP3859) or (BP2295 and BP3858 and BP3859) or (BP1983 and BP2295 and BP3858 and BP3859). MetaNetX (MNX) Equation: MNXR68218
- H2O + L-alanine-D-glutamate-meso-2,6-diaminoheptanedioate-D-alanine → L-alanine-D-glutamate-meso-2,6-diaminoheptanedioate + D-Alanine in the cytosol. Tetrapeptide L,D-carboxypeptidase, encoded by BP1701. MetaNetX (MNX) Equation: MNXR68217
- ATP + L-alanine-D-glutamate-meso-2,6-diaminoheptanedioate-D-alanine + UDP-N-acetylmuramate → ADP + Phosphate + H+ + UDP-N-acetylmuramoyl-L-alanyl-D-gamma-glutamyl-meso-2,6-diaminopimelate-D-alanine in the cytosol. UDP-N-acetylmuramate:L-alanyl-gamma-D-glutamyl-meso-diaminopimelate-D-alanine ligase, encoded by BP3000. MetaNetX (MNX) Equation: MNXR84392
- H2O + UDP-N-acetylmuramoyl-L-alanyl-D-gamma-glutamyl-meso-2,6-diaminopimelate-D-alanine → D-Alanine + UDP-N-acetylmuramoyl-L-alanyl-D-gamma-glutamyl-meso-2,6-diaminopimelate in the cytosol. UDP-N-acetylmuramoyl-L-alanyl-D-gamma-glutamyl-meso-2,6-diaminopimelate-D-alanine L,D-carboxypeptidase, encoded by BP1701. MetaNetX (MNX) Equation: MNXR84391
- H+ [periplasm] + N-Acetyl-D-glucosamine(anhydrous)N-Acetylmuramyl-tetrapeptide [periplasm] → H+ [cytosol] + N-Acetyl-D-glucosamine(anhydrous)N-Acetylmuramyl-tetrapeptide [cytosol]. GlcNAc-anhMurNAc tetrapeptide transport in via proton symport (periplasm), encoded by BP0050. MetaNetX (MNX) Equation: MNXR68309
- H2O + N-Acetyl-D-glucosamine(anhydrous)N-Acetylmuramyl-tetrapeptide → L-alanine-D-glutamate-meso-2,6-diaminoheptanedioate-D-alanine + N-Acetyl-D-glucosamine(anhydrous)N-Acetylmuramic acid in the cytosol. N-Acetyl-D-glucosamine(anhydrous)N-Acetylmuramyl-tetrapeptide amidase, encoded by BP0076. MetaNetX (MNX) Equation: MNXR68306
- H2O + N-Acetyl-D-glucosamine(anhydrous)N-Acetylmuramyl-tetrapeptide → D-Alanine + N-Acetyl-D-glucosamine(anhydrous)N-Acetylmuramyl-tripeptide in the cytosol. N-Acetyl-D-glucosamine(anhydrous)N-Acetylmuramyl-tetrapeptide L,D-carboxypeptidase, encoded by BP1701. MetaNetX (MNX) Equation: MNXR68307
- H2O + N-Acetyl-D-glucosamine(anhydrous)N-Acetylmuramyl-tetrapeptide → N-Acetyl-D-glucosamine + 1,6-anhydrous-N-Acetylmuramyl-tetrapeptide in the cytosol. N-Acetyl-D-glucosamine(anhydrous)N-Acetylmuramyl-tetrapeptide beta -1,4-N-acetylglucosaminidase, encoded by BP2080. MetaNetX (MNX) Equation: MNXR81580
- H2O + 1,6-anhydrous-N-Acetylmuramyl-tetrapeptide → L-alanine-D-glutamate-meso-2,6-diaminoheptanedioate-D-alanine + 1,6-anhydrous-N-Acetylmuramate in the cytosol. Anhydrous-N-Acetylmuramyl-tetrapeptide amidase, encoded by BP0076. MetaNetX (MNX) Equation: MNXR81668
- H2O + 1,6-anhydrous-N-Acetylmuramyl-tetrapeptide → D-Alanine + 1,6-anhydrous-N-Acetylmuramyl-tripeptide in the cytosol. Anhydrous-N-Acetylmuramyl-tetrapeptide L,D-carboxypeptidase, encoded by BP1701. MetaNetX (MNX) Equation: MNXR81669
- H2O + Two disacharide linked murein units, pentapeptide crosslinked tetrapeptide (A2pm->D-ala) (middle of chain) → Two linked disacharide pentapeptide and tetrapeptide murein units (uncrosslinked, middle of chain) in the periplasm. Murein D,D-endopeptidase (murein5px4p) (periplasm), encoded by BP1051 or BP1545. MetaNetX (MNX) Equation: MNXR83293
- H2O + Three disacharide linked murein units (tetrapeptide crosslinked tetrapeptide (A2pm->D-ala) & tetrapeptide corsslinked tetrapeptide (A2pm->D-ala)) (middle of chain) → Three disacharide linked murein units (tetrapeptide crosslinked tetrapeptide (A2pm->D-ala), one uncrosslinked tetrapaptide) (middle of chain) in the periplasm. Murein D,D-endopeptidase (murein4px4px4p) (periplasm), encoded by BP1051 or BP1545. MetaNetX (MNX) Equation: MNXR69426
- Three disacharide linked murein units (tetrapeptide crosslinked tetrapeptide (A2pm->D-ala), one uncrosslinked tetrapaptide) (middle of chain) → N-Acetyl-D-glucosamine(anhydrous)N-Acetylmuramyl-tetrapeptide + Two disacharide linked murein units, tetrapeptide corsslinked tetrapeptide (A2pm->D-ala) (middle of chain) in the periplasm. Murein lytic transglycosylase (murein4px4p4p) (periplasm), encoded by BP0959 or BP1061 or BP3060 or BP3214 or BP3268. MetaNetX (MNX) Equation: MNXR69467
- H2O + Two disacharide linked murein units, tetrapeptide corsslinked tetrapeptide (A2pm->D-ala) (middle of chain) → Two linked disacharide tetrapeptide murein units (uncrosslinked, middle of chain) in the periplasm. Murein D,D-endopeptidase (murein4px4p) (periplasm), encoded by BP1051 or BP1545. MetaNetX (MNX) Equation: MNXR69423
- Two linked disacharide tetrapeptide murein units (uncrosslinked, middle of chain) → 2 N-Acetyl-D-glucosamine(anhydrous)N-Acetylmuramyl-tetrapeptide in the periplasm. Murein lytic transglycosylase (murein4p4p) (periplasm), encoded by BP0959 or BP1061 or BP3060 or BP3214 or BP3268. MetaNetX (MNX) Equation: MNXR69464
- H2O + Two disacharide linked murein units, tripeptide crosslinked tripeptide (A2pm->A2pm) (middle of chain) → Two linked disacharide tripeptide murein units (uncrosslinked, middle of chain) in the periplasm. Murein L,D-endopeptidase (murein3px3p) (periplasm), encoded by BP0608 or BP1017 or BP2497 or BP3015 or BP3402. MetaNetX (MNX) Equation: MNXR69457
- Two linked disacharide tripeptide murein units (uncrosslinked, middle of chain) → 2 N-Acetyl-D-glucosamine(anhydrous)N-Acetylmuramyl-tripeptide in the periplasm. Murein lytic transglycosylase (murein3p3p) (periplasm), encoded by BP0959 or BP1061 or BP3060 or BP3214 or BP3268. MetaNetX (MNX) Equation: MNXR69466
- H2O + Two disacharide linked murein units, pentapeptide corsslinked tripeptide (A2pm->A2pm) (middle of chain) → Two linked disacharide pentapeptide and tripeptide murein units (uncrosslinked, middle of chain) in the periplasm. Murein L,D-endopeptidase (murein5px3p) (periplasm), encoded by BP0608 or BP1017 or BP2497 or BP3015 or BP3402. MetaNetX (MNX) Equation: MNXR3568